Streptomycin biosynthesis - Acidithiobacillus ferrooxidans ATCC 23270
KEGG pathway afr00521
Organism: Acidithiobacillus ferrooxidans ATCC 23270 (Prokaryotes > Bacteria > other Pseudomonadota > Acidithiobacillus)
Genes are placed on KEGG's reference pathway by orthology. The organism may not use every step.
Class: Metabolism > Biosynthesis of other secondary metabolites

dTDP-L-Rha biosynthesis, Glc-1P => dTDP-L-Rha (module M00793, complete in this genome)
1. D-Glucose 1-phosphate => dTDP-glucose. dTTP + D-Glucose 1-phosphate <=> Diphosphate + dTDP-glucose (R02328, EC 2.7.7.24). Catalysed by glucose-1-phosphate thymidylyltransferase: rfbA (AFE_3295).
2. dTDP-glucose => dTDP-4-oxo-6-deoxy-D-glucose. dTDP-glucose <=> dTDP-4-oxo-6-deoxy-D-glucose + H2O (R06513, EC 4.2.1.46). Catalysed by dTDP-glucose 4,6-dehydratase: rfbB (AFE_0441).
3. dTDP-4-oxo-6-deoxy-D-glucose <=> dTDP-4-dehydro-beta-L-rhamnose (R06514, EC 5.1.3.13). Catalysed by dTDP-4-dehydrorhamnose 3,5-epimerase: rfbC (AFE_3294).
4. dTDP-4-dehydro-beta-L-rhamnose => dTDP-L-rhamnose. dTDP-L-rhamnose + NADP+ <=> dTDP-4-dehydro-beta-L-rhamnose + NADPH + H+ (R02777, EC 1.1.1.133). Catalysed by dTDP-4-dehydrorhamnose reductase: rfbD (AFE_0442).

Further reactions
* D-Glucose 1-phosphate <=> D-Glucose 6-phosphate (R08639, EC 5.4.2.2). Catalysed by phosphoglucomutase: AFE_2324.
* 1D-myo-Inositol 3-phosphate => myo-Inositol. 1D-myo-Inositol 3-phosphate + H2O <=> myo-Inositol + Orthophosphate (R01187, EC 3.1.3.25). Catalysed by myo-inositol-1(or 4)-monophosphatase: AFE_0669, AFE_3254.
* D-Glucose => D-Glucose 6-phosphate. ATP + D-Glucose <=> ADP + D-Glucose 6-phosphate (R00299, EC 2.7.1.2). Catalysed by glucokinase: AFE_2841.

Modules complete in this genome
* dTDP-L-Rha biosynthesis, Glc-1P => dTDP-L-Rha (M00793)
